# Homologous recombination - Vibrio vulnificus CMCP6
KEGG pathway vvu03440
Organism: Vibrio vulnificus CMCP6 (Prokaryotes > Bacteria > other Gammaproteobacteria > Vibrio)
Projected from a reference pathway through KEGG orthologs, so not all of it need apply to this organism.
Class: Genetic Information Processing > Replication and repair

[Genes]
* recJ (VV1_0528): single-stranded-DNA-specific exonuclease RecJ [K07462; EC 3.1.-.-]
* VV1_1430: Single-stranded DNA-binding protein [K03111]
* VV1_0997: DNA recombination and repair protein RecF [K03629]
* recO (VV1_1567): DNA repair protein RecO [K03584]
* recR (VV1_2005): recombination protein RecR [K06187]
* recA (VV1_1591): protein RecA [K03553]
* VV1_0901: DNA polymerase I [K02335; EC 2.7.7.7]
* ruvA (VV1_2159): Holliday junction DNA helicase RuvA [K03550]
* ruvB (VV1_2160): Holliday junction DNA helicase RuvB [K03551; EC 5.6.2.4]
* ruvC (VV1_2157): crossover junction endodeoxyribonuclease RuvC [K01159; EC 3.1.21.10]
* recG (VV1_0854): ATP-dependent DNA helicase RecG [K03655; EC 5.6.2.4]
* recB (VV1_1796): exodeoxyribonuclease V, beta subunit [K03582; EC 3.1.11.5]
* recC (VV1_1795): exodeoxyribonuclease V, gamma subunit [K03583; EC 3.1.11.5]
* recD (VV1_1797): exodeoxyribonuclease V, alpha subunit [K03581; EC 3.1.11.5]
* VV1_1875: DNA polymerase III alpha subunit [K02337; EC 2.7.7.7]
* dnaN (VV1_0998): DNA polymerase III, beta subunit [K02338; EC 2.7.7.7]
* dnaX (VV1_2003): DNA polymerase III, subunits gamma and tau [K02343; EC 2.7.7.7]
* holA (VV1_0275): DNA polymerase III, delta subunit [K02340; EC 2.7.7.7]
* VV1_3001: DNA polymerase III delta prime subunit [K02341; EC 2.7.7.7]
* VV2_1003: DNA polymerase III alpha subunit [K02342; EC 2.7.7.7]
* dnaQ (VV1_1887): DNA polymerase III, epsilon subunit [K02342; EC 2.7.7.7]
* VV1_2245: DNA polymerase III epsilon subunit [K02342; EC 2.7.7.7]
* VV1_1238: DNA polymerase III epsilon subunit [K02342; EC 2.7.7.7]
* VV2_0917: DNA polymerase III epsilon subunit [K02342; EC 2.7.7.7]
* VV1_1475: DNA polymerase III chi subunit [K02339; EC 2.7.7.7]
* VV1_1717: DNA polymerase III psi subunit [K02344; EC 2.7.7.7]
* priA (VV1_1359): primosomal protein N' [K04066; EC 5.6.2.4]
* VV1_1388: primosomal replication protein N [K02686]
* VV1_2111: Primosomal replication protein N prime prime [K04067]
